One subsystem of AGORA2 Streptococcus mutans U138, a genome-scale metabolic model of Streptococcus mutans U138, version 2.01: 15 reactions and 24 genes.

- ATP + 5-Phospho-alpha-D-ribose 1-diphosphate => Diphosphate + 1-(5-Phosphoribosyl)-ATP in the cytosol. ATP phosphoribosyltransferase (EC 2.4.2.17), encoded by (SMU60_RS08035 or WP_002263173.1) or (unknown gene and (WP_002275652.1 or SMU60_RS08030)).
- H2O + 1-(5-Phosphoribosyl)-ATP => H+ + Diphosphate + 1-(5-Phosphoribosyl)-AMP in the cytosol. phosphoribosyl-ATP pyrophosphatase (EC 3.6.1.31), encoded by ((SMU60_RS08075 or WP_002282464.1) and SMU60_RS08085) or hisE.
- H2O + 1-(5-Phosphoribosyl)-AMP => 1-(5-Phosphoribosyl)-5-[(5-phosphoribosylamino)methylideneamino]imidazole-4-carboxamide in the cytosol. phosphoribosyl-AMP cyclohydrolase (EC 3.5.4.19), encoded by SMU60_RS08085 and (WP_002282464.1 or SMU60_RS08075).
- 1-(5-Phosphoribosyl)-5-[(5-phosphoribosylamino)methylideneamino]imidazole-4-carboxamide <=> 5-[(5-phospho-1-deoxyribulos-1-ylamino)methylideneamino]-1-(5-phosphoribosyl)imidazole-4-carboxamide in the cytosol. 1-(5-phosphoribosyl)-5-[(5-phosphoribosylamino)methylideneamino)imidazole-4-carboxamide isomerase (EC 5.3.1.16), encoded by SMU60_RS08065 or WP_002282465.1.
- L-glutamine + 5-[(5-phospho-1-deoxyribulos-1-ylamino)methylideneamino]-1-(5-phosphoribosyl)imidazole-4-carboxamide => 5-Amino-1-(5-Phospho-D-ribosyl)imidazole-4-carboxamide + D-erythro-1-(Imidazol-4-yl)glycerol 3-phosphate + L-glutamate + H+ in the cytosol. Imidazole-glycerol-3-phosphate synthase (EC 2.4.2.-), encoded by (WP_002279558.1 or SMU60_RS08070) and SMU60_RS08060.
- D-erythro-1-(Imidazol-4-yl)glycerol 3-phosphate => H2O + 3-(Imidazol-4-yl)-2-oxopropyl phosphate in the cytosol. imidazoleglycerol-phosphate dehydratase (EC 4.2.1.19), encoded by hisB or SMU60_RS08050.
- 2-Oxoglutarate + L-Histidinol phosphate <=> L-glutamate + 3-(Imidazol-4-yl)-2-oxopropyl phosphate in the cytosol. Histidinol-phosphate aminotransferase (EC 2.6.1.9), encoded by SMU60_RS08025 and unknown gene.
- N-Formimidoyl-L-glutamate + H2O + H+ => Formamide + L-glutamate in the cytosol. formimidoylglutamase (EC 3.5.3.8), encoded by SMU60_RS00875.
- H2O + L-Histidinol phosphate => L-Histidinol + phosphate in the cytosol. histidinol-phosphatase (EC 3.1.3.15), encoded by SMU60_RS05255.
- H2O + L-Histidinol + 2 NAD+ => 3 H+ + L-histidine + 2 NADH in the cytosol. histidinol dehydrogenase (EC 1.1.1.23), encoded by SMU60_RS08040 or WP_002282467.1.
- H+ + L-histidine => CO2 + Histamine in the cytosol. Histidine Decarboxylase (EC 4.1.1.22, 4.1.1.28), encoded by SMU60_RS01305 or ppc.
- L-Histidinol + NAD+ <=> H+ + L-Histidinal + NADH in the cytosol. L-histidinol:NAD+ oxidoreductase, encoded by (SMU60_RS08040 or WP_002282467.1) or (SMU60_RS08040 or WP_002282467.1).
- H2O + L-Histidinal + NAD+ => 2 H+ + L-histidine + NADH in the cytosol. L-histidinal:NAD+ oxidoreductase, encoded by (SMU60_RS08040 or WP_002282467.1) or (WP_002282467.1 or SMU60_RS08040).
- H2O + Indole-3-acetamide => indole-3-acetate + Ammonium in the cytosol. iad[c] amidohydrolase (EC 3.5.1.4), encoded by SMU60_RS09115.
- H2O + N-Formyl-L-aspartate <=> L-aspartate + Formate in the cytosol. N-Formyl-L-aspartate amidohydrolase, encoded by SMU60_RS03635.

Subsystem: Histidine metabolism